PWY-8148 in an organism or community that the file does not name
Subsystem of filtered-Reactions.tbl (DriesClose/Validation-PaRMMoSaHN), a genome-scale metabolic model of an organism or community that the file does not name. It holds 6 reactions and 1 gene.

reaction | equation | compartment | EC | gene rule | PMID
rxn00077_c0: ATP:NAD+ 2'-phosphotransferase | ATP + NAD -> H+ + ADP + NADP | cytosol | 2.7.1.23 | EGBHEG_22080 | -
rxn10056_c0: NAD kinase (GTP) | NAD + GTP -> H+ + NADP + GDP | cytosol | 2.7.1.23 | EGBHEG_22080 | -
rxn10057_c0: NAD kinase (dATP) | NAD + dATP -> H+ + NADP + dADP | cytosol | 2.7.1.23 | EGBHEG_22080 | -
rxn10058_c0: NAD kinase (dGTP) | NAD + dGTP -> H+ + NADP + dGDP | cytosol | 2.7.1.23 | EGBHEG_22080 | -
rxn10059_c0: NAD kinase (dCTP) | NAD + dCTP -> H+ + NADP + dCDP | cytosol | 2.7.1.23 | EGBHEG_22080 | -
rxn10060_c0: NAD kinase (dTTP) | NAD + TTP -> H+ + NADP + dTDP | cytosol | 2.7.1.23 | EGBHEG_22080 | -